Chlamydia_trachomatis_D/UW-3/CX_SEED_model (dengxiao01/model_contorl): Transport, Outer Membrane Porin
Organism: Chlamydia trachomatis D/UW-3/CX
11 reactions.
The model file names no subsystems; reactions are grouped by the subsystem or pathway that their identifiers have in BiGG, VMH, KEGG or MetaCyc, so a group may be only a fragment of its pathway.

- chloride [extracellular region] <=> chloride [cytoplasm]. mnxr96797c2c3, no gene assigned.
Boundary reactions, extracellular region, both ways: Mg(2+); spermidine; D-mannitol; sucrose; N-acetyl-D-mannosamine; meso-2,6-diaminoheptanedioate; L-cysteinylglycine; chloride; Co(2+); Cu(2+).